Pathway: Selenocompound metabolism - Acinetobacter sp. ASP199
KEGG pathway acaq00450
Organism: Acinetobacter sp. ASP199 (Prokaryotes > Bacteria > other Gammaproteobacteria > Acinetobacter)
Genes are placed on KEGG's reference pathway by orthology. The organism may not use every step.
Only part of this genome's gene assignments is listed here.
Class: Metabolism > Metabolism of other amino acids

Reactions
- Selenate => Adenylyl selenate. ATP + Selenate <=> Diphosphate + Adenylyl selenate (R04929, EC 2.7.7.4). Catalysed by sulfate adenylyltransferase subunit 2: cysD (IHE35_04035).
- Selenite => Hydrogen selenide. Hydrogen selenide + 3 NADP+ + 3 H2O <=> Selenite + 3 NADPH + 5 H+ (R03596, EC 1.8.1.9). Catalysed by thioredoxin reductase (NADPH): trxB (IHE35_03240).
- Methylselenic acid => Methaneselenol. 2 NADPH + 2 H+ + Methylselenic acid <=> 2 NADP+ + 2 H2O + Methaneselenol (R09372, EC 1.8.1.9). Catalysed by thioredoxin reductase (NADPH): trxB.
